AGORA2 Escherichia coli EPECa12: Bile acid metabolism
Organism: Escherichia coli EPECa12
6 reactions and 1 gene.

1. 7-alpha-hydroxysteroid dehydrogenase (7AHSDH)
   Cholate + Nicotinamide adenine dinucleotide <=> 3alpha,12alpha-Dihydroxy-7-oxo-5beta-cholanate + proton + Nicotinamide adenine dinucleotide - reduced  (cytosol)

2. 7-alpha hydroxysteroid dehydrogenase, NAD+ dependent, cholate specific, periplasmatic (7AHSDHepp)
   Cholate [periplasm] + Nicotinamide adenine dinucleotide [cytosol] <=> 3alpha,12alpha-Dihydroxy-7-oxo-5beta-cholanate [periplasm] + proton [cytosol] + Nicotinamide adenine dinucleotide - reduced [cytosol]

3. 7-alpha hydroxysteroid dehydrogenase, NAD+ dependent, chenodeoxycholate specific, periplasmatic (CDCA7aHSDHepp)
   chenodeoxycholate [periplasm] + Nicotinamide adenine dinucleotide [cytosol] <=> 7-Dehydrochenodeoxycholate [periplasm] + proton [cytosol] + Nicotinamide adenine dinucleotide - reduced [cytosol]

4. Glycodeoxycholate hydrolysis by bile salt hydrolase (EC 3.5.1.24), periplasmatic (GDCABSHepp)
   Glycodeoxycholic Acid + Water => deoxycholic acid + Glycine + proton  (periplasm)

5. rxn03289 (HC01459OR)
   3alpha,7alpha,12alpha,24-Tetrahydroxy-5beta-cholestanoyl-CoA + Nicotinamide adenine dinucleotide <=> 3alpha,7alpha,12alpha-trihydroxy-24-oxo-5beta-cholestan-26-oyl-CoA(4-) + proton + Nicotinamide adenine dinucleotide - reduced  (cytosol)
   Genes: BD53_RS11490

6. Taurodeoxycholate hydrolysis by bile salt hydrolase (EC 3.5.1.24), periplasmatic (TDCABSHepp)
   Water + Taurodeoxycholic acid => deoxycholic acid + Taurine  (periplasm)